EMBL GEMs Bacillus indicus DSM 16189: Reactions with no subsystem
Organism: Bacillus indicus DSM 16189
24 reactions and 19 genes.

1. Alcohol dehydrogenase (propanol), EC 1.1.1.202
   Nicotinamide adenine dinucleotide + 1-Propanol <-> H+ + Nicotinamide adenine dinucleotide - reduced + Propanal  (cytosol)
   Genes: WP_035207678.1 or WP_081414090.1

2. 4 carboxymuconolactone decarboxylase, EC 4.1.1.44
   4-Carboxymuconolactone -> CO2 + H+ + 5-Oxo-4,5-dihydrofuran-2-acetate  (cytosol)
   Genes: WP_029565479.1

3. 3 hydroxyacyl CoA dehydratase  3 hydroxydodecanoyl CoA
   (S)-3-Hydroxydodecanoyl-CoA <-> H2O + Trans Dodec 2 enoyl CoA  (cytosol)
   Genes: WP_029279231.1 or WP_029567322.1

4. NAD(P)H-flavin oxidoreductase, EC 1.5.1.39
   Reduced FMN + Nicotinamide adenine dinucleotide phosphate -> FMN + H+ + Nicotinamide adenine dinucleotide phosphate - reduced  (cytosol)
   Genes: WP_029567234.1

5. Glutathione peroxidase
   Oxidized glutathione + 2 H2O <-> 2 Reduced glutathione + Hydrogen peroxide  (extracellular space)
   Genes: WP_029565994.1

6. 3 hydroxyacyl CoA dehydrogenase  acetoacetyl CoA
   Acetoacetyl-CoA + H+ + Nicotinamide adenine dinucleotide - reduced <-> Nicotinamide adenine dinucleotide + S 3 Hydroxybutyryl CoA  (cytosol)
   Genes: WP_029283264.1 or WP_029566671.1

7. 3 hydroxyacyl CoA dehydratase  3 hydroxybutanoyl CoA
   S 3 Hydroxybutyryl CoA <-> Crotonoyl-CoA + H2O  (cytosol)
   Genes: WP_029279231.1 or WP_029567322.1

8. IMP cyclohydrolase, EC 3.5.4.10
   5-Formamido-1-(5-phospho-D-ribosyl)imidazole-4-carboxamide -> H2O + IMP  (cytosol)
   Genes: WP_029566469.1

9. 3-ketoacyl-CoA thiolase, EC 2.3.1.9
   3-Oxohexanoyl-CoA + Coenzyme A -> Acetyl-CoA + Butanoyl-CoA  (cytosol)
   Genes: WP_029567306.1

10. 3-ketoacyl-CoA thiolase, EC 2.3.1.9
   3-Oxooctanoyl-CoA + Coenzyme A -> Acetyl-CoA + Hexanoyl-CoA (n-C6:0CoA)  (cytosol)
   Genes: WP_029567306.1

11. 3-ketoacyl-CoA thiolase, EC 2.3.1.9
   3-Oxodecanoyl-CoA + Coenzyme A -> Acetyl-CoA + Octanoyl-CoA (n-C8:0CoA)  (cytosol)
   Genes: WP_029567306.1

12. 3-ketoacyl-CoA thiolase, EC 2.3.1.9
   3-Oxododecanoyl-CoA + Coenzyme A -> Acetyl-CoA + Decanoyl-CoA (n-C10:0CoA)  (cytosol)
   Genes: WP_029567306.1

13. 3-ketoacyl-CoA thiolase, EC 2.3.1.9
   3-Oxotetradecanoyl-CoA + Coenzyme A -> Acetyl-CoA + Dodecanoyl-CoA (n-C12:0CoA)  (cytosol)
   Genes: WP_029567306.1

14. 3-ketoacyl-CoA thiolase, EC 2.3.1.9
   3-Oxohexadecanoyl-CoA + Coenzyme A -> Acetyl-CoA + Tetradecanoyl-CoA (n-C14:0CoA)  (cytosol)
   Genes: WP_029567306.1

15. KDOCT, EC 2.7.7.38
   CTP + 3-Deoxy-D-manno-2-octulosonate -> CMP-3-deoxy-D-manno-octulosonate + Diphosphate  (cytosol)

16. Methylmalonate semialdehyde dehydrogenase
   Coenzyme A + Nicotinamide adenine dinucleotide + 2R 2 Methyl 3 oxopropanoate -> CO2 + Nicotinamide adenine dinucleotide - reduced + Propanoyl-CoA  (cytosol)
   Genes: WP_029285285.1

17. Nicotinate phosphoribosyltransferase
   Nicotinate D-ribonucleotide + Diphosphate <-> H+ + Nicotinate + 5-Phospho-alpha-D-ribose 1-diphosphate  (cytosol)
   Genes: WP_029566385.1

18. Phosphoglycerate kinase
   3-Phospho-D-glyceroyl phosphate + ADP <-> 3-Phospho-D-glycerate + ATP  (cytosol)
   Genes: WP_029284587.1

19. Phosphoglycerate mutase, EC 5.4.2.12
   3-Phospho-D-glycerate <-> D-Glycerate 2-phosphate  (cytosol)
   Genes: WP_029284583.1

20. Cystathionine g lyase
   H2O + L Cystathionine -> 2-Oxobutanoate + L-Cysteine + Ammonium  (cytosol)
   Genes: WP_029566743.1

21. O succinylhomoserine lyase  L cysteine
   L-Cysteine + O-Succinyl-L-homoserine -> H+ + Succinate + L Cystathionine  (cytosol)
   Genes: WP_029565173.1

22. Cystathionine b lyase
   H2O + L Cystathionine -> L-Homocysteine + Ammonium + Pyruvate  (cytosol)
   Genes: WP_029565174.1

23. Cystathionine b synthase
   L-Homocysteine + L-Serine -> H2O + L Cystathionine  (cytosol)
   Genes: WP_029566744.1

24. Biomass reaction
   0.000215957 10-Formyltetrahydrofolate + 0.497466 L-Alanine + 0.000215957 S-Adenosyl-L-methionine + 0.286451 L-Arginine + 0.233442 L-Asparagine + 0.233442 L-Aspartate + 52.4155 ATP + 0.00504062 Calcium + 0.00504062 Chloride + 0.000557809 Coenzyme A + 9.68419e-05 Co2+ + 0.129292 CTP + 0.000686609 Cu2+ + 0.0886878 L-Cysteine + 0.0253397 DATP + 0.0261638 DCTP + 0.0261638 DGTP + 0.0253397 DTTP + 0.000215957 Flavin adenine dinucleotide oxidized + 0.00650293 Fe2+ + 0.00756142 Fe3+ + 0.254849 L-Glutamine + 0.254849 L-Glutamate + 0.59329 Glycine + 0.208303 GTP + 47.0666 H2O + 0.0917461 L-Histidine + 0.281354 L-Isoleucine + 0.189029 Potassium + 0.436303 L-Leucine + 0.332324 L-Lysine + 0.148832 L-Methionine + 0.00840103 Magnesium + 0.000215957 5,10-Methylenetetrahydrofolate + 0.000669178 Mn2+ + 9.68419e-05 Menaquinol 8 + 0.00177318 Nicotinamide adenine dinucleotide + 0.000432883 Nicotinamide adenine dinucleotide phosphate + 0.179414 L-Phenylalanine + 0.214074 L-Proline + 0.000215957 Pyridoxal 5'-phosphate + 0.000215957 Riboflavin + 0.208977 L-Serine + 0.004201 Sulfate + 0.000215957 5,6,7,8-Tetrahydrofolate + 0.000215957 Thiamine diphosphate + 0.245675 L-Threonine + 0.0550478 L-Tryptophan + 0.133541 L-Tyrosine + 0.0968419 Undecaprenyl-diphospho-N-acetylmuramoyl-(N-acetylglucosamine)-L-ala-D-glu-meso-2,6-diaminopimeloyl-D-ala-D-ala + 0.139553 UTP + 0.409798 L-Valine + 0.000330231 Zinc -> 52.2462 ADP + 52.2462 H+ + 52.242 Phosphate + 0.749462 Diphosphate  (cytosol)